AGORA2 Mycobacterium abscessus 5S 0421, a genome-scale metabolic model of Mycobacterium abscessus 5S 0421: subsystems with one or two reactions
Reactions are grouped by the subsystem they have in other AGORA2 strains.

- 1-Hydroxy-2-naphthoate + 2 proton + Nicotinamide adenine dinucleotide - reduced + O2 → 1,2-Naphthalenediol + Carbon dioxide + Water + Nicotinamide adenine dinucleotide in the cytoplasm. Salicylate hydroxylase (EC 1.14.13.1), encoded by HK04_RS11920 or HK04_RS18895.
- proton + Nicotinamide adenine dinucleotide - reduced + O2 + Salicylic acid, o-Hydroxybenzoic acid → Catechol + Carbon dioxide + Water + Nicotinamide adenine dinucleotide in the cytoplasm. salicylate,NADH:oxygen oxidoreductase (1-hydroxylating, decarboxylating) (EC 1.14.13.1), encoded by HK04_RS11920 or HK04_RS18895.
Subsystem: Polycyclic aromatic hydrocarbon degradation

- 3-hydroxypropanoyl-CoA(4-) ⇌ Water + acryloyl-CoA(4-) in the cytoplasm. 3-Hydroxypropionyl-CoA hydro-lyase, encoded by HK04_RS11815 or HK04_RS16325 or HK04_RS11655 or HK04_RS21970 or HK04_RS24825 or HK04_RS24370 or HK04_RS05340 or HK04_RS17845 or HK04_RS24360 or HK04_RS24925 or HK04_RS02290 or HK04_RS00040 or HK04_RS07165 or HK04_RS08990 or HK04_RS24365 or HK04_RS06000 or HK04_RS12140 or HK04_RS12990 or HK04_RS00030 or HK04_RS05250 or HK04_RS08980 or HK04_RS24315.
Subsystem: Carbon fixation pathways in prokaryotes

- 4-nitrophenyl phosphate(2-) + Water → proton + hydrogenphosphate + 4-Hydroxynitrobenzene, p-Nitrophenol in the cytoplasm. 4-Nitrophenyl phosphate phosphohydrolase (EC 3.1.3.1, 3.1.3.2, 3.1.3.41), encoded by HK04_RS03355.
- Benzamide + Water → benzoate + Ammonium in the cytoplasm. Acylamide aminohydrolase (EC 3.5.1.4), encoded by HK04_RS15945.
Subsystem: Aminobenzoate degradation

- L-arabinitol + Nicotinamide adenine dinucleotide phosphate ⇌ L-arabinose + proton + Nicotinamide adenine dinucleotide phosphate - reduced in the cytoplasm. L-arabinitol:NADP oxidoreductase (EC 1.1.1.21), encoded by HK04_RS13820 or HK04_RS21735.
- L-Ribulose 5-phosphate ⇌ L-Xylulose 5-phosphate in the cytoplasm. L-ribulose-5-phosphate 3-epimerase, encoded by 1001729.3.1937_38.peg.
Subsystem: Pentose and glucuronate interconversions

- 4 proton [cytoplasm] + 0.5 O2 [cytoplasm] + Ubiquinol-8 [cytoplasm] → Water [cytoplasm] + 4 proton [extracellular] + Ubiquinone-8 [cytoplasm]. Cytochrome Cbb3 oxidase (Ubiquinol) (EC 1.10.3.10), encoded by 1001729.3.1119_5.peg or 1001729.3.1120_8.peg or 1001729.3.1128_7.peg or 1001729.3.1758_6.peg or 1001729.3.1896_7.peg or 1001729.3.274_6.peg or 1001729.3.2820_6.peg.
- Water + Diphosphate → proton + 2 hydrogenphosphate in the cytoplasm. Inorganic Diphosphatase (EC 3.6.1.1), encoded by HK04_RS01475.
Subsystem: Oxidative phosphorylation

- NG,NG-Dimethyl-L-arginine + Water ⇌ L-citrulline + Dimethylamine in the cytoplasm. NG,NG-Dimethyl-L-arginine dimethylamidohydrolase (EC 3.5.3.18), encoded by HK04_RS09075.
- Water + Peptide-L-methionine + Oxidized thioredoxin ⇌ Peptide-L-methionine (R)-S-oxide + Reduced thioredoxin in the cytoplasm. Peptide-methionine thioredoxin-disulfide S-oxidoreductase, encoded by HK04_RS13680.
Subsystem: Others

- dTTP + D-Glucose 1-phosphate + proton → dTDP-glucose(2-) + Diphosphate in the cytoplasm. Glucose-1-Phosphate Thymidylyltransferase (EC 2.7.7.24), encoded by HK04_RS07400.
- dTDP-glucose(2-) → dTDP-4-dehydro-6-deoxy-alpha-D-glucose(2-) + Water in the cytoplasm. DTDPglucose 4, 6-Dehydratase (EC 4.2.1.46), encoded by HK04_RS09375.
Subsystem: Nucleotide sugar metabolism

- L-Glutamyl-tRNA(Glu) + proton + Nicotinamide adenine dinucleotide phosphate - reduced → L-Glutamate 1-semialdehyde + Nicotinamide adenine dinucleotide phosphate + tRNA (Glu) in the cytoplasm. glutamyl-tRNA reductase (EC 1.2.1.70), encoded by HK04_RS07980.
- ATP + L-glutamate + tRNA (Glu) → AMP + L-Glutamyl-tRNA(Glu) + Diphosphate in the cytoplasm. Glutamyl-tRNA synthetase (EC 6.1.1.17), encoded by HK04_RS12050.
Subsystem: tRNA Charging

- GTP + Water → 7,8-dihydroneopterin 3-triphosphate(4-) + Formate + proton in the cytoplasm. GTP Cyclohydrolase I (EC 3.5.4.16), encoded by 1001729.3.4938_1.peg.
- 4a-hydroxytetrahydrobiopterin → 6,7-dihydrobiopterin + Water in the cytoplasm. Tetrahydrobiopterin-4A-Carbinolamine Dehydratase, encoded by HK04_RS22860.
Subsystem: Tetrahydrobiopterin metabolism

- L-ascorbate + proton ⇌ L-xylo-Hexulonolactone in the cytoplasm. L-gulono-1,4-lactone oxidase (EC 1.1.3.8), encoded by HK04_RS03260.
- L-gulono-1,4-lactone + O2 → Hydrogen peroxide + L-xylo-Hexulonolactone in the cytoplasm. L-gulono-1,4-lactone oxidase (EC 1.1.3.8), encoded by HK04_RS03260.
Subsystem: Ascorbate and aldarate metabolism

- Carbon dioxide + Water ⇌ proton + Bicarbonate in the cytoplasm. Carboxylic Acid Dissociation (EC 4.2.1.1), encoded by HK04_RS01275 or HK04_RS12560 or HK04_RS13100 or HK04_RS07335 or HK04_RS17385.
Subsystem: Miscellaneous

- Coenzyme A + proton + Hydroxymethylglutaryl-CoA ⇌ Acetoacetyl-CoA + Acetyl-CoA + Water in the cytoplasm. Hydroxymethylglutaryl CoA synthase (EC 2.3.3.10), encoded by HK04_RS24350.
- Isopentenyl diphosphate ⇌ Dimethylallyl diphosphate in the cytoplasm. Isopentenyl-Diphosphate D-Isomerase (EC 5.3.3.2), encoded by HK04_RS12340.
Subsystem: Squalene and cholesterol synthesis

- Water + selenomethionine ⇌ 2-Oxobutanoate + Methaneselenol + Ammonium in the cytoplasm. Cystathionine Gamma-Lyase (EC 4.4.1.1), encoded by 1001729.3.2721.peg or 1001729.3.421.peg.
Subsystem: Selenoamino acid metabolism

- Water + Isochorismate → 2,3-Dihydro-2,3-dihydroxybenzoate + Pyruvate in the cytoplasm. isochorismatase (EC 3.3.2.1), encoded by HK04_RS11405.
Subsystem: Biosynthesis of siderophore group nonribosomal peptides

- dTDP-4-dehydro-6-deoxy-L-mannose(2-) + proton + Nicotinamide adenine dinucleotide phosphate - reduced ⇌ dTDP-L-rhamnose + Nicotinamide adenine dinucleotide phosphate in the cytoplasm. dTDP-4-dehydrorhamnose reductase, reversible (EC 1.1.1.133), encoded by HK04_RS10200.
Subsystem: Lipopolysaccharide biosynthesis